ecModel (SysBioChalmers/EnzymeConstrained_humanModels): Formation and hydrolysis of cholesterol esters (part 1 of 2)
Organism: Homo sapiens
128 reactions and 2 genes.

reaction | equation | compartment | EC | gene rule | PMID
HMR_3537 | cholesterol-ester pool → 0.0001 cholesterol-ester-10,13,16,19-docosa + 0.0001 cholesterol-ester-10,13,16-docosa + 0.0001 cholesterol-ester-10-hepta + 0.0001 cholesterol-ester-11,14,17-eico + 0.0001 cholesterol-ester-11,14-eicosa + 0.0001 cholesterol-ester-11-docose + 0.0001 cholesterol-ester-11-eico + 0.0001 cholesterol-ester-12,15,18,21-tetracosa + 0.0001 cholesterol-ester-13,16,19-doco + 0.0001 cholesterol-ester-13,16-docosa + 0.0001 cholesterol-ester-13-docose + 0.0001 cholesterol-ester-13-eicose + 0.0001 cholesterol-ester-13-octade + 0.0001 cholesterol-ester-15-tetra + 0.0041 cholesterol-ester-4,7,10,13,16,19-doco + 0.0001 cholesterol-ester-4,7,10,13,16-docosa + 0.0071 cholesterol-ester-5,8,11,14,17-eico + 0.0001 cholesterol-ester-5,8,11-eico + 0.0001 cholesterol-ester-5-tetra + 0.0001 cholesterol-ester-6,9,12,15,18,21-tetra + 0.0001 cholesterol-ester-6,9,12,15,18-tetraco + 0.0001 cholesterol-ester-6,9,12,15-octa + 0.0001 cholesterol-ester-6,9-octa + 0.0001 cholesterol-ester-7,10,13,16,19-docosa + 0.0001 cholesterol-ester-7,10,13,16-docosa + 0.0406 cholesterol-ester-7-hexa + 0.0001 cholesterol-ester-7-octade + 0.0001 cholesterol-ester-7-tetrade + 0.0001 cholesterol-ester-8,11,14,17-eico + 0.0001 cholesterol-ester-8,11-eico + 0.0001 cholesterol-ester-9,12,15,18,21-tetra + 0.0001 cholesterol-ester-9,12,15,18-tetraco + 0.0001 cholesterol-ester-9-eicose + 0.0001 cholesterol-ester-9-heptade + 0.0001 cholesterol-ester-9-octa + 0.0001 cholesterol-ester-9-tetrade + 0.0518 cholesterol-ester-arach + 0.0001 cholesterol-ester-cis-vac + 0.005 cholesterol-ester-dihomo-gamma + 0.0001 cholesterol-ester-docosa + 0.0001 cholesterol-ester-eico + 0.0001 cholesterol-ester-gamma-lin + 0.0001 cholesterol-ester-heneico + 0.0001 cholesterol-ester-hepta + 0.0001 cholesterol-ester-hexacosa + 0.0001 cholesterol-ester-hexecose + 0.0001 cholesterol-ester-laur + 0.5254 cholesterol-ester-lin + 0.0061 cholesterol-ester-linolen + 0.0081 cholesterol-ester-myrist + 0.0001 cholesterol-ester-nanode + 0.1958 cholesterol-ester-ol + 0.138 cholesterol-ester-palm + 0.0001 cholesterol-ester-palmn + 0.0001 cholesterol-ester-penta + 0.0132 cholesterol-ester-stea + 0.0001 cholesterol-ester-tetraco + 0.0001 cholesterol-ester-trico + 0.0001 cholesterol-ester-tridec | lysosome | - | - | -
HMR_3581No1: (No1) | cholesterol-ester-4,7,10,13,16,19-doco [lysosome] + H2O [lysosome] + 6.7022e-07 prot_P38571 [extracellular] → cholesterol [lysosome] + DHA [lysosome] + H+ [lysosome] | several | - | LIPA | -
HMR_3577No1: (No1) | cholesterol-ester-5,8,11,14,17-eico [lysosome] + H2O [lysosome] + 6.7022e-07 prot_P38571 [extracellular] → cholesterol [lysosome] + EPA [lysosome] + H+ [lysosome] | several | - | LIPA | -
HMR_3546No1: (No1) | cholesterol-ester-7-hexa [lysosome] + H2O [lysosome] + 6.7022e-07 prot_P38571 [extracellular] → 7-palmitoleic acid [lysosome] + cholesterol [lysosome] + H+ [lysosome] | several | - | LIPA | -
HMR_3589No1: (No1) | cholesterol-ester-arach [lysosome] + H2O [lysosome] + 6.7022e-07 prot_P38571 [extracellular] → arachidonate [lysosome] + cholesterol [lysosome] + H+ [lysosome] | several | - | LIPA | -
HMR_3588No1: (No1) | cholesterol-ester-dihomo-gamma [lysosome] + H2O [lysosome] + 6.7022e-07 prot_P38571 [extracellular] → cholesterol [lysosome] + dihomo-gamma-linolenate [lysosome] + H+ [lysosome] | several | - | LIPA | -
HMR_3586No1: (No1) | cholesterol-ester-lin [lysosome] + H2O [lysosome] + 6.7022e-07 prot_P38571 [extracellular] → cholesterol [lysosome] + H+ [lysosome] + linoleate [lysosome] | several | - | LIPA | -
HMR_3574No1: (No1) | cholesterol-ester-linolen [lysosome] + H2O [lysosome] + 6.7022e-07 prot_P38571 [extracellular] → cholesterol [lysosome] + H+ [lysosome] + linolenate [lysosome] | several | - | LIPA | -
HMR_3540No1: (No1) | cholesterol-ester-myrist [lysosome] + H2O [lysosome] + 6.7022e-07 prot_P38571 [extracellular] → cholesterol [lysosome] + H+ [lysosome] + myristic acid [lysosome] | several | - | LIPA | -
HMR_3552No1: (No1) | cholesterol-ester-ol [lysosome] + H2O [lysosome] + 6.7022e-07 prot_P38571 [extracellular] → cholesterol [lysosome] + H+ [lysosome] + oleate [lysosome] | several | - | LIPA | -
HMR_3545No1: (No1) | cholesterol-ester-palm [lysosome] + H2O [lysosome] + 6.7022e-07 prot_P38571 [extracellular] → cholesterol [lysosome] + H+ [lysosome] + palmitate [lysosome] | several | - | LIPA | -
HMR_3551No1: (No1) | cholesterol-ester-stea [lysosome] + H2O [lysosome] + 6.7022e-07 prot_P38571 [extracellular] → cholesterol [lysosome] + H+ [lysosome] + stearate [lysosome] | several | - | LIPA | -
HMR_3622 | cholesterol-ester pool → 0.0001 cholesterol-ester-10,13,16,19-docosa + 0.0001 cholesterol-ester-10,13,16-docosa + 0.0001 cholesterol-ester-10-hepta + 0.0001 cholesterol-ester-11,14,17-eico + 0.0001 cholesterol-ester-11,14-eicosa + 0.0001 cholesterol-ester-11-docose + 0.0001 cholesterol-ester-11-eico + 0.0001 cholesterol-ester-12,15,18,21-tetracosa + 0.0001 cholesterol-ester-13,16,19-doco + 0.0001 cholesterol-ester-13,16-docosa + 0.0001 cholesterol-ester-13-docose + 0.0001 cholesterol-ester-13-eicose + 0.0001 cholesterol-ester-13-octade + 0.0001 cholesterol-ester-15-tetra + 0.0041 cholesterol-ester-4,7,10,13,16,19-doco + 0.0001 cholesterol-ester-4,7,10,13,16-docosa + 0.0071 cholesterol-ester-5,8,11,14,17-eico + 0.0001 cholesterol-ester-5,8,11-eico + 0.0001 cholesterol-ester-5-tetra + 0.0001 cholesterol-ester-6,9,12,15,18,21-tetra + 0.0001 cholesterol-ester-6,9,12,15,18-tetraco + 0.0001 cholesterol-ester-6,9,12,15-octa + 0.0001 cholesterol-ester-6,9-octa + 0.0001 cholesterol-ester-7,10,13,16,19-docosa + 0.0001 cholesterol-ester-7,10,13,16-docosa + 0.0406 cholesterol-ester-7-hexa + 0.0001 cholesterol-ester-7-octade + 0.0001 cholesterol-ester-7-tetrade + 0.0001 cholesterol-ester-8,11,14,17-eico + 0.0001 cholesterol-ester-8,11-eico + 0.0001 cholesterol-ester-9,12,15,18,21-tetra + 0.0001 cholesterol-ester-9,12,15,18-tetraco + 0.0001 cholesterol-ester-9-eicose + 0.0001 cholesterol-ester-9-heptade + 0.0001 cholesterol-ester-9-octa + 0.0001 cholesterol-ester-9-tetrade + 0.0518 cholesterol-ester-arach + 0.0001 cholesterol-ester-cis-vac + 0.005 cholesterol-ester-dihomo-gamma + 0.0001 cholesterol-ester-docosa + 0.0001 cholesterol-ester-eico + 0.0001 cholesterol-ester-gamma-lin + 0.0001 cholesterol-ester-heneico + 0.0001 cholesterol-ester-hepta + 0.0001 cholesterol-ester-hexacosa + 0.0001 cholesterol-ester-hexecose + 0.0001 cholesterol-ester-laur + 0.5254 cholesterol-ester-lin + 0.0061 cholesterol-ester-linolen + 0.0081 cholesterol-ester-myrist + 0.0001 cholesterol-ester-nanode + 0.1958 cholesterol-ester-ol + 0.138 cholesterol-ester-palm + 0.0001 cholesterol-ester-palmn + 0.0001 cholesterol-ester-penta + 0.0132 cholesterol-ester-stea + 0.0001 cholesterol-ester-tetraco + 0.0001 cholesterol-ester-trico + 0.0001 cholesterol-ester-tridec | endoplasmic reticulum | - | - | -
HMR_3622_REV: (reversible) | 0.0001 cholesterol-ester-10,13,16,19-docosa + 0.0001 cholesterol-ester-10,13,16-docosa + 0.0001 cholesterol-ester-10-hepta + 0.0001 cholesterol-ester-11,14,17-eico + 0.0001 cholesterol-ester-11,14-eicosa + 0.0001 cholesterol-ester-11-docose + 0.0001 cholesterol-ester-11-eico + 0.0001 cholesterol-ester-12,15,18,21-tetracosa + 0.0001 cholesterol-ester-13,16,19-doco + 0.0001 cholesterol-ester-13,16-docosa + 0.0001 cholesterol-ester-13-docose + 0.0001 cholesterol-ester-13-eicose + 0.0001 cholesterol-ester-13-octade + 0.0001 cholesterol-ester-15-tetra + 0.0041 cholesterol-ester-4,7,10,13,16,19-doco + 0.0001 cholesterol-ester-4,7,10,13,16-docosa + 0.0071 cholesterol-ester-5,8,11,14,17-eico + 0.0001 cholesterol-ester-5,8,11-eico + 0.0001 cholesterol-ester-5-tetra + 0.0001 cholesterol-ester-6,9,12,15,18,21-tetra + 0.0001 cholesterol-ester-6,9,12,15,18-tetraco + 0.0001 cholesterol-ester-6,9,12,15-octa + 0.0001 cholesterol-ester-6,9-octa + 0.0001 cholesterol-ester-7,10,13,16,19-docosa + 0.0001 cholesterol-ester-7,10,13,16-docosa + 0.0406 cholesterol-ester-7-hexa + 0.0001 cholesterol-ester-7-octade + 0.0001 cholesterol-ester-7-tetrade + 0.0001 cholesterol-ester-8,11,14,17-eico + 0.0001 cholesterol-ester-8,11-eico + 0.0001 cholesterol-ester-9,12,15,18,21-tetra + 0.0001 cholesterol-ester-9,12,15,18-tetraco + 0.0001 cholesterol-ester-9-eicose + 0.0001 cholesterol-ester-9-heptade + 0.0001 cholesterol-ester-9-octa + 0.0001 cholesterol-ester-9-tetrade + 0.0518 cholesterol-ester-arach + 0.0001 cholesterol-ester-cis-vac + 0.005 cholesterol-ester-dihomo-gamma + 0.0001 cholesterol-ester-docosa + 0.0001 cholesterol-ester-eico + 0.0001 cholesterol-ester-gamma-lin + 0.0001 cholesterol-ester-heneico + 0.0001 cholesterol-ester-hepta + 0.0001 cholesterol-ester-hexacosa + 0.0001 cholesterol-ester-hexecose + 0.0001 cholesterol-ester-laur + 0.5254 cholesterol-ester-lin + 0.0061 cholesterol-ester-linolen + 0.0081 cholesterol-ester-myrist + 0.0001 cholesterol-ester-nanode + 0.1958 cholesterol-ester-ol + 0.138 cholesterol-ester-palm + 0.0001 cholesterol-ester-palmn + 0.0001 cholesterol-ester-penta + 0.0132 cholesterol-ester-stea + 0.0001 cholesterol-ester-tetraco + 0.0001 cholesterol-ester-trico + 0.0001 cholesterol-ester-tridec → cholesterol-ester pool | endoplasmic reticulum | - | - | -
HMR_3695No1: (No1) | cholesterol-ester-10-hepta [endoplasmic reticulum] + H2O [endoplasmic reticulum] + 6.7022e-07 prot_P38571 [extracellular] → (10Z)-heptadecenoic acid [endoplasmic reticulum] + cholesterol [endoplasmic reticulum] + H+ [endoplasmic reticulum] | several | - | LIPA | -
HMR_3625No1: (No1) | cholesterol [endoplasmic reticulum] + lauroyl-CoA [endoplasmic reticulum] + 2.69e-08 prot_P35610 [extracellular] → cholesterol-ester-laur [endoplasmic reticulum] + CoA [endoplasmic reticulum] | several | - | SOAT1 | -
HMR_3684No1: (No1) | cholesterol-ester-laur [endoplasmic reticulum] + H2O [endoplasmic reticulum] + 6.7022e-07 prot_P38571 [extracellular] → cholesterol [endoplasmic reticulum] + H+ [endoplasmic reticulum] + lauric acid [endoplasmic reticulum] | several | - | LIPA | -
HMR_3626No1: (No1) | cholesterol [endoplasmic reticulum] + tridecanoyl-CoA [endoplasmic reticulum] + 2.69e-08 prot_P35610 [extracellular] → cholesterol-ester-tridec [endoplasmic reticulum] + CoA [endoplasmic reticulum] | several | - | SOAT1 | -
HMR_3685No1: (No1) | cholesterol-ester-tridec [endoplasmic reticulum] + H2O [endoplasmic reticulum] + 6.7022e-07 prot_P38571 [extracellular] → cholesterol [endoplasmic reticulum] + H+ [endoplasmic reticulum] + tridecylic acid [endoplasmic reticulum] | several | - | LIPA | -
HMR_3627No1: (No1) | cholesterol [endoplasmic reticulum] + myristoyl-CoA [endoplasmic reticulum] + 2.69e-08 prot_P35610 [extracellular] → cholesterol-ester-myrist [endoplasmic reticulum] + CoA [endoplasmic reticulum] | several | - | SOAT1 | -
HMR_3686No1: (No1) | cholesterol-ester-myrist [endoplasmic reticulum] + H2O [endoplasmic reticulum] + 6.7022e-07 prot_P38571 [extracellular] → cholesterol [endoplasmic reticulum] + H+ [endoplasmic reticulum] + myristic acid [endoplasmic reticulum] | several | - | LIPA | -
HMR_3628No1: (No1) | (9E)-tetradecenoyl-CoA [endoplasmic reticulum] + cholesterol [endoplasmic reticulum] + 2.69e-08 prot_P35610 [extracellular] → cholesterol-ester-9-tetrade [endoplasmic reticulum] + CoA [endoplasmic reticulum] | several | - | SOAT1 | -
HMR_3687No1: (No1) | cholesterol-ester-9-tetrade [endoplasmic reticulum] + H2O [endoplasmic reticulum] + 6.7022e-07 prot_P38571 [extracellular] → (9E)-tetradecenoic acid [endoplasmic reticulum] + cholesterol [endoplasmic reticulum] + H+ [endoplasmic reticulum] | several | - | LIPA | -
HMR_3629No1: (No1) | (7Z)-tetradecenoyl-CoA [endoplasmic reticulum] + cholesterol [endoplasmic reticulum] + 2.69e-08 prot_P35610 [extracellular] → cholesterol-ester-7-tetrade [endoplasmic reticulum] + CoA [endoplasmic reticulum] | several | - | SOAT1 | -
HMR_3688No1: (No1) | cholesterol-ester-7-tetrade [endoplasmic reticulum] + H2O [endoplasmic reticulum] + 6.7022e-07 prot_P38571 [extracellular] → (7Z)-tetradecenoic acid [endoplasmic reticulum] + cholesterol [endoplasmic reticulum] + H+ [endoplasmic reticulum] | several | - | LIPA | -
HMR_3630No1: (No1) | 5-tetradecenoyl-CoA [endoplasmic reticulum] + cholesterol [endoplasmic reticulum] + 2.69e-08 prot_P35610 [extracellular] → cholesterol-ester-5-tetra [endoplasmic reticulum] + CoA [endoplasmic reticulum] | several | - | SOAT1 | -
HMR_3689No1: (No1) | cholesterol-ester-5-tetra [endoplasmic reticulum] + H2O [endoplasmic reticulum] + 6.7022e-07 prot_P38571 [extracellular] → cholesterol [endoplasmic reticulum] + H+ [endoplasmic reticulum] + physeteric acid [endoplasmic reticulum] | several | - | LIPA | -
HMR_3631No1: (No1) | cholesterol [endoplasmic reticulum] + pentadecanoyl-CoA [endoplasmic reticulum] + 2.69e-08 prot_P35610 [extracellular] → cholesterol-ester-penta [endoplasmic reticulum] + CoA [endoplasmic reticulum] | several | - | SOAT1 | -
HMR_3690No1: (No1) | cholesterol-ester-penta [endoplasmic reticulum] + H2O [endoplasmic reticulum] + 6.7022e-07 prot_P38571 [extracellular] → cholesterol [endoplasmic reticulum] + H+ [endoplasmic reticulum] + pentadecylic acid [endoplasmic reticulum] | several | - | LIPA | -
HMR_3632No1: (No1) | cholesterol [endoplasmic reticulum] + palmitoyl-CoA [endoplasmic reticulum] + 2.69e-08 prot_P35610 [extracellular] → cholesterol-ester-palm [endoplasmic reticulum] + CoA [endoplasmic reticulum] | several | - | SOAT1 | -
HMR_3691No1: (No1) | cholesterol-ester-palm [endoplasmic reticulum] + H2O [endoplasmic reticulum] + 6.7022e-07 prot_P38571 [extracellular] → cholesterol [endoplasmic reticulum] + H+ [endoplasmic reticulum] + palmitate [endoplasmic reticulum] | several | - | LIPA | -
HMR_3633No1: (No1) | 7-hexadecenoyl-CoA [endoplasmic reticulum] + cholesterol [endoplasmic reticulum] + 2.69e-08 prot_P35610 [extracellular] → cholesterol-ester-7-hexa [endoplasmic reticulum] + CoA [endoplasmic reticulum] | several | - | SOAT1 | -
HMR_3692No1: (No1) | cholesterol-ester-7-hexa [endoplasmic reticulum] + H2O [endoplasmic reticulum] + 6.7022e-07 prot_P38571 [extracellular] → 7-palmitoleic acid [endoplasmic reticulum] + cholesterol [endoplasmic reticulum] + H+ [endoplasmic reticulum] | several | - | LIPA | -
HMR_3634No1: (No1) | cholesterol [endoplasmic reticulum] + palmitoleoyl-CoA [endoplasmic reticulum] + 2.69e-08 prot_P35610 [extracellular] → cholesterol-ester-palmn [endoplasmic reticulum] + CoA [endoplasmic reticulum] | several | - | SOAT1 | -
HMR_3693No1: (No1) | cholesterol-ester-palmn [endoplasmic reticulum] + H2O [endoplasmic reticulum] + 6.7022e-07 prot_P38571 [extracellular] → cholesterol [endoplasmic reticulum] + palmitolate [endoplasmic reticulum] | several | - | LIPA | -
HMR_3635No1: (No1) | cholesterol [endoplasmic reticulum] + heptadecanoyl-CoA [endoplasmic reticulum] + 2.69e-08 prot_P35610 [extracellular] → cholesterol-ester-hepta [endoplasmic reticulum] + CoA [endoplasmic reticulum] | several | - | SOAT1 | -
HMR_3694No1: (No1) | cholesterol-ester-hepta [endoplasmic reticulum] + H2O [endoplasmic reticulum] + 6.7022e-07 prot_P38571 [extracellular] → cholesterol [endoplasmic reticulum] + H+ [endoplasmic reticulum] + margaric acid [endoplasmic reticulum] | several | - | LIPA | -
HMR_3636No1: (No1) | (10Z)-heptadecenoyl-CoA [endoplasmic reticulum] + cholesterol [endoplasmic reticulum] + 2.69e-08 prot_P35610 [extracellular] → cholesterol-ester-10-hepta [endoplasmic reticulum] + CoA [endoplasmic reticulum] | several | - | SOAT1 | -
HMR_3637No1: (No1) | 9-heptadecenoyl-CoA [endoplasmic reticulum] + cholesterol [endoplasmic reticulum] + 2.69e-08 prot_P35610 [extracellular] → cholesterol-ester-9-heptade [endoplasmic reticulum] + CoA [endoplasmic reticulum] | several | - | SOAT1 | -
HMR_3696No1: (No1) | cholesterol-ester-9-heptade [endoplasmic reticulum] + H2O [endoplasmic reticulum] + 6.7022e-07 prot_P38571 [extracellular] → 9-heptadecylenic acid [endoplasmic reticulum] + cholesterol [endoplasmic reticulum] + H+ [endoplasmic reticulum] | several | - | LIPA | -
HMR_3638No1: (No1) | cholesterol [endoplasmic reticulum] + stearoyl-CoA [endoplasmic reticulum] + 2.69e-08 prot_P35610 [extracellular] → cholesterol-ester-stea [endoplasmic reticulum] + CoA [endoplasmic reticulum] | several | - | SOAT1 | -
HMR_3697No1: (No1) | cholesterol-ester-stea [endoplasmic reticulum] + H2O [endoplasmic reticulum] + 6.7022e-07 prot_P38571 [extracellular] → cholesterol [endoplasmic reticulum] + H+ [endoplasmic reticulum] + stearate [endoplasmic reticulum] | several | - | LIPA | -
HMR_3639No1: (No1) | (13Z)-octadecenoyl-CoA [endoplasmic reticulum] + cholesterol [endoplasmic reticulum] + 2.69e-08 prot_P35610 [extracellular] → cholesterol-ester-13-octade [endoplasmic reticulum] + CoA [endoplasmic reticulum] | several | - | SOAT1 | -
HMR_3698No1: (No1) | cholesterol-ester-13-octade [endoplasmic reticulum] + H2O [endoplasmic reticulum] + 6.7022e-07 prot_P38571 [extracellular] → (13Z)-octadecenoic acid [endoplasmic reticulum] + cholesterol [endoplasmic reticulum] + H+ [endoplasmic reticulum] | several | - | LIPA | -
HMR_3640No1: (No1) | cholesterol [endoplasmic reticulum] + cis-vaccenoyl-CoA [endoplasmic reticulum] + 2.69e-08 prot_P35610 [extracellular] → cholesterol-ester-cis-vac [endoplasmic reticulum] + CoA [endoplasmic reticulum] | several | - | SOAT1 | -
HMR_3699No1: (No1) | cholesterol-ester-cis-vac [endoplasmic reticulum] + H2O [endoplasmic reticulum] + 6.7022e-07 prot_P38571 [extracellular] → cholesterol [endoplasmic reticulum] + cis-vaccenic acid [endoplasmic reticulum] + H+ [endoplasmic reticulum] | several | - | LIPA | -
HMR_3641No1: (No1) | cholesterol [endoplasmic reticulum] + oleoyl-CoA [endoplasmic reticulum] + 2.69e-08 prot_P35610 [extracellular] → cholesterol-ester-ol [endoplasmic reticulum] + CoA [endoplasmic reticulum] | several | - | SOAT1 | -
HMR_3700No1: (No1) | cholesterol-ester-ol [endoplasmic reticulum] + H2O [endoplasmic reticulum] + 6.7022e-07 prot_P38571 [extracellular] → cholesterol [endoplasmic reticulum] + H+ [endoplasmic reticulum] + oleate [endoplasmic reticulum] | several | - | LIPA | -
HMR_3642No1: (No1) | (9E)-octadecenoyl-CoA [endoplasmic reticulum] + cholesterol [endoplasmic reticulum] + 2.69e-08 prot_P35610 [extracellular] → cholesterol-ester-9-octa [endoplasmic reticulum] + CoA [endoplasmic reticulum] | several | - | SOAT1 | -
HMR_3701No1: (No1) | cholesterol-ester-9-octa [endoplasmic reticulum] + H2O [endoplasmic reticulum] + 6.7022e-07 prot_P38571 [extracellular] → cholesterol [endoplasmic reticulum] + elaidate [endoplasmic reticulum] + H+ [endoplasmic reticulum] | several | - | LIPA | -
HMR_3643No1: (No1) | (7Z)-octadecenoyl-CoA [endoplasmic reticulum] + cholesterol [endoplasmic reticulum] + 2.69e-08 prot_P35610 [extracellular] → cholesterol-ester-7-octade [endoplasmic reticulum] + CoA [endoplasmic reticulum] | several | - | SOAT1 | -
HMR_3644No1: (No1) | (6Z,9Z)-octadecadienoyl-CoA [endoplasmic reticulum] + cholesterol [endoplasmic reticulum] + 2.69e-08 prot_P35610 [extracellular] → cholesterol-ester-6,9-octa [endoplasmic reticulum] + CoA [endoplasmic reticulum] | several | - | SOAT1 | -
HMR_3703No1: (No1) | cholesterol-ester-6,9-octa [endoplasmic reticulum] + H2O [endoplasmic reticulum] + 6.7022e-07 prot_P38571 [extracellular] → (6Z,9Z)-octadecadienoic acid [endoplasmic reticulum] + cholesterol [endoplasmic reticulum] + H+ [endoplasmic reticulum] | several | - | LIPA | -
HMR_3645No1: (No1) | cholesterol [endoplasmic reticulum] + nonadecanoyl-CoA [endoplasmic reticulum] + 2.69e-08 prot_P35610 [extracellular] → cholesterol-ester-nanode [endoplasmic reticulum] + CoA [endoplasmic reticulum] | several | - | SOAT1 | -
HMR_3704No1: (No1) | cholesterol-ester-nanode [endoplasmic reticulum] + H2O [endoplasmic reticulum] + 6.7022e-07 prot_P38571 [extracellular] → cholesterol [endoplasmic reticulum] + H+ [endoplasmic reticulum] + nonadecylic acid [endoplasmic reticulum] | several | - | LIPA | -